Propanoate metabolism - Rhodococcus sp. PBTS 1
KEGG pathway rhu00640
Organism: Rhodococcus sp. PBTS 1 (Prokaryotes > Bacteria > Actinomycetota > Rhodococcus)
Genes are placed on KEGG's reference pathway by orthology. The organism may not use every step.
Class: Metabolism > Carbohydrate metabolism

Propanoyl-CoA metabolism, propanoyl-CoA => succinyl-CoA (module M00741, complete in this genome)
Step 1: Propanoyl-CoA => (S)-Methylmalonyl-CoA. ATP + Propanoyl-CoA + HCO3- <=> ADP + Orthophosphate + (S)-Methylmalonyl-CoA (R01859, EC 6.4.1.3). Catalysed by acetyl-CoA/propionyl-CoA/long-chain acyl-CoA carboxylase, biotin carboxylase, biotin carboxyl carrier protein: accC_1 (A3Q40_02064); acetyl-CoA/propionyl-CoA carboxylase carboxyl transferase subunit: accD6 (A3Q40_01109); propionyl-CoA/long-chain acyl-CoA carboxylase carboxyl transferase subunit: accD5_2 (A3Q40_02050).
Step 2: (S)-Methylmalonyl-CoA <=> (R)-Methylmalonyl-CoA. (R)-Methylmalonyl-CoA <=> (S)-Methylmalonyl-CoA (R02765, EC 5.1.99.1). Catalysed by methylmalonyl-CoA/ethylmalonyl-CoA epimerase: A3Q40_00833.
Step 3: (R)-Methylmalonyl-CoA <=> Succinyl-CoA (R00833, EC 5.4.99.2). Catalysed by methylmalonyl-CoA mutase: mutA (A3Q40_01689), mutB (A3Q40_01690).

Further reactions
- Propanoyl-CoA <=> Propenoyl-CoA. Propanoyl-CoA + Oxygen <=> Propenoyl-CoA + Hydrogen peroxide (R12356, EC 1.3.3.6). Catalysed by acyl-CoA oxidase: acrC_1 (A3Q40_00273).
- Propenoyl-CoA <=> 3-Hydroxypropionyl-CoA. 3-Hydroxypropionyl-CoA <=> Propenoyl-CoA + H2O (R03045, EC 4.2.1.17). Catalysed by enoyl-CoA hydratase: A3Q40_01278; 3-hydroxyacyl-CoA dehydrogenase / enoyl-CoA hydratase / 3-hydroxybutyryl-CoA epimerase: fadJ_3 (A3Q40_03542).
- 3-Oxopropanoate => Acetyl-CoA. 3-Oxopropanoate + CoA + NAD+ <=> Acetyl-CoA + CO2 + NADH + H+ (R00705, EC 1.2.1.18, 1.2.1.27). Catalysed by malonate-semialdehyde dehydrogenase (acetylating) / methylmalonate-semialdehyde dehydrogenase: bauC_1 (A3Q40_00789), bauC_2 (A3Q40_02135).
- 3-Oxopropanoate => Acetyl-CoA. 3-Oxopropanoate + CoA + NADP+ <=> Acetyl-CoA + CO2 + NADPH + H+ (R00706, EC 1.2.1.18). Catalysed by malonate-semialdehyde dehydrogenase (acetylating) / methylmalonate-semialdehyde dehydrogenase: bauC_1, bauC_2.
- Propanoyl-CoA <=> Propionyladenylate. Propionyladenylate + CoA <=> AMP + Propanoyl-CoA (R00926, EC 6.2.1.1, 6.2.1.17). Catalysed by acetyl-CoA synthetase: acsA_1 (A3Q40_00952), acsA_4 (A3Q40_03463); propionyl-CoA synthetase: acsA_2 (A3Q40_02714).
- Propionyladenylate <=> Propanoate. ATP + Propanoate <=> Diphosphate + Propionyladenylate (R01354, EC 6.2.1.1, 6.2.1.17). Catalysed by acetyl-CoA synthetase: acsA_1, acsA_4; propionyl-CoA synthetase: acsA_2.
- Propanoate <=> Propanoyl-CoA. ATP + Propanoate + CoA <=> ADP + Orthophosphate + Propanoyl-CoA (R00920, EC 6.2.1.13). Catalysed by acetate---CoA ligase (ADP-forming): A3Q40_03519.
- Propanoyl phosphate <=> Propanoyl-CoA. Propanoyl-CoA + Orthophosphate <=> Propanoyl phosphate + CoA (R00921, EC 2.3.1.8). Catalysed by phosphate acetyltransferase: pta (A3Q40_00094).
- Thiamin diphosphate + 2-Oxobutanoate => 2-(alpha-Hydroxypropyl)thiamine diphosphate. 2-Oxobutanoate + Thiamin diphosphate <=> 2-(alpha-Hydroxypropyl)thiamine diphosphate + CO2 (R10996, EC 1.2.4.4). Catalysed by 2-oxoisovalerate dehydrogenase E1 component subunit alpha: bkdA (A3Q40_00771); 2-oxoisovalerate dehydrogenase E1 component subunit beta: bkdB (A3Q40_00770).
- 2-(alpha-Hydroxypropyl)thiamine diphosphate + Enzyme N6-(lipoyl)lysine <=> Enzyme N6-(S-propyldihydrolipoyl)lysine + Thiamin diphosphate (R10997, EC 1.2.4.4). Catalysed by 2-oxoisovalerate dehydrogenase E1 component subunit alpha: bkdA; 2-oxoisovalerate dehydrogenase E1 component subunit beta: bkdB.
- Enzyme N6-(S-propyldihydrolipoyl)lysine => Enzyme N6-(dihydrolipoyl)lysine + Propanoyl-CoA. Propanoyl-CoA + Enzyme N6-(dihydrolipoyl)lysine <=> CoA + Enzyme N6-(S-propyldihydrolipoyl)lysine (R10998, EC 2.3.1.168). Catalysed by 2-oxoisovalerate dehydrogenase E2 component (dihydrolipoyl transacylase): pdhC (A3Q40_02077).
- Enzyme N6-(dihydrolipoyl)lysine => Enzyme N6-(lipoyl)lysine. Enzyme N6-(dihydrolipoyl)lysine + NAD+ <=> Enzyme N6-(lipoyl)lysine + NADH + H+ (R07618, EC 1.8.1.4). Catalysed by dihydrolipoyl dehydrogenase: lpdC (A3Q40_00189).
- Propanoate <=> Propanoyl phosphate. ATP + Propanoate <=> ADP + Propanoyl phosphate (R01353, EC 2.7.2.1). Catalysed by acetate kinase: ackA (A3Q40_00095).
- Propenoyl-CoA => Propanoyl-CoA. Propanoyl-CoA + NADP+ <=> Propenoyl-CoA + NADPH + H+ (R00919, EC 1.3.1.-). Catalysed by acrylyl-CoA reductase (NADPH): acuI (A3Q40_03905).
- Acetyl-CoA => Malonyl-CoA. ATP + Acetyl-CoA + HCO3- <=> ADP + Orthophosphate + Malonyl-CoA (R00742, EC 6.4.1.2). Catalysed by acetyl-CoA carboxylase biotin carboxyl carrier protein: A3Q40_02006; acetyl-CoA/propionyl-CoA/long-chain acyl-CoA carboxylase, biotin carboxylase, biotin carboxyl carrier protein: accC_1; acetyl-CoA/propionyl-CoA carboxylase carboxyl transferase subunit: accD6.
- (S)-Methylmalonate semialdehyde => Propanoyl-CoA. (S)-Methylmalonate semialdehyde + CoA + NAD+ <=> Propanoyl-CoA + CO2 + NADH + H+ (R00935, EC 1.2.1.27). Catalysed by malonate-semialdehyde dehydrogenase (acetylating) / methylmalonate-semialdehyde dehydrogenase: bauC_1, bauC_2.
- Succinate <=> Succinyl-CoA. ATP + Succinate + CoA <=> ADP + Orthophosphate + Succinyl-CoA (R00405, EC 6.2.1.5). Catalysed by succinyl-CoA synthetase alpha subunit: sucD (A3Q40_02632); succinyl-CoA synthetase beta subunit: sucC (A3Q40_02633).

Modules complete in this genome
- Propanoyl-CoA metabolism, propanoyl-CoA => succinyl-CoA (M00741)
